One subsystem of AGORA2 Clostridium perfringens CPE str F4969, a genome-scale metabolic model of Clostridium perfringens CPE str F4969, version 2.01: 6 reactions and 14 genes.

1. N-Acetyl-D-galactosaminyl-(N-acetylneuraminyl)-D-galactosyl-D-glucosylceramide Hydrolase
   N-Acetyl-D-galactosaminyl-1,4-beta-N-acetylneuraminyl-2,3-alpha-D- galactosyl-1,4-beta-D-glucosylceramide + H2O <=> N-acetylneuraminate + GA2  (cytosol)
   Genes: AC5_RS04765

2. (N-Acetylneuraminyl)-D-galactosyl-D-glucosylceramide hydrolase
   beta-D-Galactosyl-1,4-beta-D-glucosylceramide + N-acetylneuraminate <=> alpha-N-acetylneuraminosyl-(2->3)-beta-D-galactosyl-(1->4)-beta-D-glucosylceramide(1-) + H2O  (cytosol)
   Genes: AC5_RS04765

3. beta-D-Galactosyl-1,4-beta-D-glucosylceramide galactohydrolase
   beta-D-Galactosyl-1,4-beta-D-glucosylceramide + H2O <=> D-Galactose + D-glucosyl-N-acylsphingosine  (cytosol)
   Genes: WP_042262048.1 or AC5_RS05300 or AC5_RS01455 or WP_003467208.1 or WP_003468847.1 or AC5_RS10310 or AC5_RS03900

4. beta-D-Galactosyl-1,4-beta-D-glucosylceramide galactohydrolase
   beta-D-Galactosyl-1,4-beta-D-glucosylceramide + H2O <=> beta D-Galactose + D-glucosyl-N-acylsphingosine  (cytosol)
   Genes: WP_003467208.1 or WP_003468847.1 or AC5_RS05300 or AC5_RS01455 or WP_042262048.1 or AC5_RS10310 or AC5_RS03900

5. Sphingomyelin Phosphodiesterase, EC 3.1.4.12
   H2O + sphingomyelin betaine => choline phosphate(1-) + N-acylsphingosine + H+  (cytosol)
   Genes: AC5_RS09395 or WP_003468775.1 or WP_003468787.1 or AC5_RS02750 or WP_042261818.1 or AC5_RS09390

6. Sialidase, Cytosol (Neu2)
   N-acetylneuraminosyl-D-galactosyl-N-acetyl-D-galactosaminyl-(N-acetylneuraminosyl)-D-galactosyl-D-glucosylceramide dianion + H2O => N-acetylneuraminate + ganglioside GM1  (cytosol)
   Genes: AC5_RS04765

Genes: AC5_RS04765, WP_042262048.1, AC5_RS05300, AC5_RS01455, WP_003467208.1, WP_003468847.1, AC5_RS10310, AC5_RS03900, AC5_RS09395, WP_003468775.1, WP_003468787.1, AC5_RS02750, WP_042261818.1, AC5_RS09390

Subsystem: Sphingolipid metabolism